gapseq_com (YunliEricHsieh/IMIC): nucleoside and nucleotide degradation (archaea)
Organism: an organism or community that the file does not name
19 reactions and 30 genes.
The model file names no subsystems; reactions are grouped by the subsystem or pathway that their identifiers have in BiGG, VMH, KEGG or MetaCyc, so a group may be only a fragment of its pathway.

1. Adenosine:phosphate alpha-D-ribosyltransferase
   Adenosine-c0 + Phosphate-c0 => Ribose 1-phosphate-c0 + Adenine-c0  (c 8)
   Genes: HLX50_06855

2. Adenosine:phosphate alpha-D-ribosyltransferase
   Ribose 1-phosphate-c0 + Adenine-c0 => Adenosine-c0 + Phosphate-c0  (c 8)

3. inosine:phosphate alpha-D-ribosyltransferase
   Inosine-c0 + Phosphate-c0 => Ribose 1-phosphate-c0 + HYXN-c0  (c 8)
   Genes: HLX50_10080 or HLX50_22065

4. inosine:phosphate alpha-D-ribosyltransferase
   Ribose 1-phosphate-c0 + HYXN-c0 => Inosine-c0 + Phosphate-c0  (c 8)
   Genes: HLX50_07895 or HLX50_21180

5. Deoxyguanosine:orthophosphate ribosyltransferase
   Deoxyguanosine-c0 + Phosphate-c0 => deoxyribose-1-phosphate-c0 + Guanine-c0  (c 8)
   Genes: HLX50_05330 or HLX50_21410

6. Deoxyguanosine:orthophosphate ribosyltransferase
   deoxyribose-1-phosphate-c0 + Guanine-c0 => Deoxyguanosine-c0 + Phosphate-c0  (c 8)
   Genes: HLX50_04210 and HLX50_04215

7. guanosine:phosphate alpha-D-ribosyltransferase
   Guanosine-c0 + Phosphate-c0 => Ribose 1-phosphate-c0 + Guanine-c0  (c 8)
   Genes: HLX50_04210 and HLX50_04215

8. guanosine:phosphate alpha-D-ribosyltransferase
   Ribose 1-phosphate-c0 + Guanine-c0 => Guanosine-c0 + Phosphate-c0  (c 8)
   Genes: HLX50_21665

9. N-Ribosylnicotinamide:orthophosphate ribosyltransferase
   N-Ribosylnicotinamide-c0 + Phosphate-c0 => H+-c0 + Ribose 1-phosphate-c0 + Nicotinamide-c0  (c 8)
   Genes: HLX50_21665

10. purine-nucleoside:phosphate ribosyltransferase
   Purine-c0 + Ribose 1-phosphate-c0 => Nebularine-c0 + Phosphate-c0  (c 8)
   Genes: HLX50_09540 or HLX50_09810

11. purine-nucleoside:phosphate ribosyltransferase
   Nebularine-c0 + Phosphate-c0 => Purine-c0 + Ribose 1-phosphate-c0  (c 8)
   Genes: HLX50_05355 or HLX50_09775 or HLX50_10420 or HLX50_18945 or HLX50_19225

12. Nicotinate D-ribonucleoside:orthophosphate ribosyltransferase
   Nicotinate D-ribonucleoside-c0 + Phosphate-c0 => H+-c0 + Ribose 1-phosphate-c0 + Niacin-c0  (c 8)
   Genes: HLX50_11265

13. Xanthosine:orthophosphate ribosyltransferase
   Xanthosine-c0 + Phosphate-c0 => Ribose 1-phosphate-c0 + XAN-c0  (c 8)
   Genes: HLX50_07105 or HLX50_07185 or HLX50_07970 or HLX50_16125 or HLX50_19530 or HLX50_20155 or HLX50_22685 or HLX50_23205

14. deoxyuridine:orthophosphate 2-deoxy-D-ribosyltransferase
   Deoxyuridine-c0 + Phosphate-c0 => deoxyribose-1-phosphate-c0 + Uracil-c0  (c 8)
   Genes: HLX50_05355 or HLX50_09775 or HLX50_10420 or HLX50_18945 or HLX50_19225

15. deoxyuridine:orthophosphate 2-deoxy-D-ribosyltransferase
   deoxyribose-1-phosphate-c0 + Uracil-c0 => Deoxyuridine-c0 + Phosphate-c0  (c 8)
   Genes: HLX50_24185

16. Deoxyadenosine:orthophosphate ribosyltransferase
   Deoxyadenosine-c0 + Phosphate-c0 => deoxyribose-1-phosphate-c0 + Adenine-c0  (c 8)
   Genes: HLX50_22365

17. Deoxyadenosine:orthophosphate ribosyltransferase
   deoxyribose-1-phosphate-c0 + Adenine-c0 => Deoxyadenosine-c0 + Phosphate-c0  (c 8)
   Genes: HLX50_00920

18. Deoxyinosine:orthophosphate ribosyltransferase
   Phosphate-c0 + Deoxyinosine-c0 => deoxyribose-1-phosphate-c0 + HYXN-c0  (c 8)
   Genes: HLX50_05355 or HLX50_09775 or HLX50_10420 or HLX50_18945 or HLX50_19225

19. Deoxyinosine:orthophosphate ribosyltransferase
   deoxyribose-1-phosphate-c0 + HYXN-c0 => Phosphate-c0 + Deoxyinosine-c0  (c 8)
   Genes: HLX50_02140